Path2Models BMID000000140654: Retinol metabolism
Organism: Methylobacterium extorquens (strain DSM 5838 / DM4)
3 reactions and 2 genes.
The model assigns no subsystems; reactions are grouped by the KEGG pathway of their KEGG reaction, so a group may be only a fragment of its pathway. Arrows are two-way because the pipeline did not curate directions.

- H(+) + NADH(2-) + retinal ⇌ all-trans-retinol + NAD(+) in the intracellular. retinol:NAD+ oxidoreductase (EC 1.1.1.1, 1.1.1.105), encoded by METD_RS20595.
- H(+) + retinal + NADPH ⇌ all-trans-retinol + NADP(+) in the intracellular. retinol: NADP+ oxidoreductase (EC 1.1.1.-, 1.1.1.105, 1.1.1.300), encoded by METD_RS20595.
- H2O + all-trans-retinyl palmitate ⇌ H(+) + palmitate + all-trans-retinol in the intracellular. retinyl-palmitate palmitohydrolase (EC 3.1.1.-, 3.1.1.1, 3.1.1.13, 3.1.1.21, 3.1.1.3, 3.1.1.64), encoded by MetaCyc_GJA1_1737_MONOMER.